A KEGG organism pathway
Organism: Mycoplasmoides gallisepticum R(low) (Prokaryotes > Bacteria > Mycoplasmatota > Mycoplasmoides)
Projected from a reference pathway through KEGG orthologs, so not all of it need apply to this organism.

## Reactions
* GTP => Formamidopyrimidine nucleoside triphosphate. GTP + H2O <=> Formamidopyrimidine nucleoside triphosphate (R00428, EC 3.5.4.16). Catalysed by GTP cyclohydrolase I: MGA_0009.
* Formamidopyrimidine nucleoside triphosphate => 2,5-Diaminopyrimidine nucleoside triphosphate. Formamidopyrimidine nucleoside triphosphate + H2O <=> 2,5-Diaminopyrimidine nucleoside triphosphate + Formate (R05046, EC 3.5.4.16). Catalysed by GTP cyclohydrolase I: MGA_0009.
* 2,5-Diaminopyrimidine nucleoside triphosphate <=> 2,5-Diamino-6-(5'-triphosphoryl-3',4'-trihydroxy-2'-oxopentyl)-amino-4-oxopyrimidine (R05048, EC 3.5.4.16). Catalysed by GTP cyclohydrolase I: MGA_0009.
* 2,5-Diamino-6-(5'-triphosphoryl-3',4'-trihydroxy-2'-oxopentyl)-amino-4-oxopyrimidine => 7,8-Dihydroneopterin 3'-triphosphate. 7,8-Dihydroneopterin 3'-triphosphate + H2O <=> 2,5-Diamino-6-(5'-triphosphoryl-3',4'-trihydroxy-2'-oxopentyl)-amino-4-oxopyrimidine (R04639, EC 3.5.4.16). Catalysed by GTP cyclohydrolase I: MGA_0009.

This pathway is Folate biosynthesis - Mycoplasmoides gallisepticum R(low).
KEGG pathway mga00790
Class: Metabolism > Metabolism of cofactors and vitamins
